Vitamin B6 metabolism in Streptococcus mutans TCI 256
Subsystem of AGORA2 Streptococcus mutans TCI 256, a genome-scale metabolic model of Streptococcus mutans TCI 256, version 2.01. It holds 7 reactions and 8 genes.

- D-Erythrose 4-phosphate + H2O + NAD+ <=> 4-Phospho-D-erythronate + 2 H+ + NADH in the cytosol. Erythrose 4-phosphate dehydrogenase (EC 1.2.1.72), encoded by KAU_RS0101600.
- Glyceraldehyde 3-phosphate + L-glutamine + D-ribulose 5-phosphate(2-) => L-glutamate + 3 H2O + H+ + phosphate + Pyridoxal 5-phosphate in the cytosol. Pyridoxine biosynthesis glutamine amidotransferase (EC 2.4.2.-), no gene assigned.
- L-glutamate + 2-Oxo-3-hydroxy-4-phosphobutanoate <=> 2-Oxoglutarate + O-Phospho-4-hydroxy-L-threonine in the cytosol. O-Phospho-4-hydroxy-L-threonine:2-oxoglutarate aminotransferase (EC 2.6.1.52), encoded by WP_002268999.1 or KAU_RS0107420.
- H2O + O-Phospho-4-hydroxy-L-threonine => 4-Hydroxy-L-threonine + phosphate in the cytosol. 4-Hydroxy-L-threonine synthase (EC 4.2.3.1), encoded by WP_002264685.1 or KAU_RS0100320.
- ATP + Pyridoxamine => ADP + H+ + Pyridoxamine 5-phosphate in the cytosol. Pyridoxamine Kinase (EC 2.7.1.35), encoded by KAU_RS0104285 or (thrB or KAU_RS0104330).
- ATP + Pyridoxal => ADP + H+ + Pyridoxal 5-phosphate in the cytosol. Pyridoxal Kinase (EC 2.7.1.35), encoded by KAU_RS0104285 or (thrB or KAU_RS0104330).
- ATP + Pyridoxine => ADP + H+ + Pyridoxine 5-phosphate in the cytosol. Pyridoxine Kinase (EC 2.7.1.35), encoded by KAU_RS0104285 or (thrB or KAU_RS0104330).